One subsystem of filtered-Reactions.tbl (DriesClose/Validation-PaRMMoSaHN), a genome-scale metabolic model of an organism or community that the file does not name: 3 reactions and 3 genes.

reaction | equation | compartment | EC | gene rule | PMID
N-[(R)-4'-Phosphopantothenoyl]-L-cysteine carboxy-lyase | H+ + (R)-4'-Phosphopantothenoyl-L-cysteine => CO2 + Phosphopantetheine | cytosol | 4.1.1.36 | MAHDIM_03215 | -
ATP:pantetheine-4'-phosphate adenylyltransferase | ATP + Phosphopantetheine <=> PPi + Dephospho-CoA | cytosol | 2.7.7.3 | MAHDIM_12280 | -
ATP:dephospho-CoA 3'-phosphotransferase | ATP + Dephospho-CoA => H+ + ADP + CoA | cytosol | 2.7.1.24 | MAHDIM_03745 | -

Subsystem: coenzyme A biosynthesis I (prokaryotic)